Reactions with no subsystem in Escherichia coli O176:H45 (genome 2810408.4) (part 1 of 4)
Subsystem of BiGGr 2810408_4, a genome-scale metabolic model of Escherichia coli O176:H45 (genome 2810408.4). It holds 581 reactions and 254 genes.

- ADP alpha-D-glucoside(2-) => ADP(3-) + Glycogen + hydron in the cytosol. Glycogen synthase (ADPGlc), encoded by GBDBDDFG_00277.
- Glycogen + hydrogenphosphate => D-glucopyranose 1-phosphate(2-) in the cytosol. Glycogen phosphorylase, encoded by GBDBDDFG_00278 or GBDBDDFG_00288.
- Maltoheptaose + hydrogenphosphate <=> D-glucopyranose 1-phosphate(2-) + Maltohexaose in the cytosol. Maltodextrin phosphorylase (maltoheptaose), encoded by GBDBDDFG_00288.
- Maltohexaose + hydrogenphosphate <=> D-glucopyranose 1-phosphate(2-) + Maltopentaose in the cytosol. Maltodextrin phosphorylase (maltohexaose), encoded by GBDBDDFG_00288.
- water + Maltopentaose => D-glucopyranose + Maltotetraose in the cytosol. Maltodextrin glucosidase (maltopentaose), encoded by GBDBDDFG_03380.
- water + Maltotetraose => D-glucopyranose + Maltotriose in the cytosol. Maltodextrin glucosidase (maltotetraose), encoded by GBDBDDFG_03380.
- water + Maltotriose => D-glucopyranose + maltose in the cytosol. Maltodextrin glucosidase (maltotriose), encoded by GBDBDDFG_03380.
- maltose + Maltopentaose => D-glucopyranose + Maltohexaose in the cytosol. Amylomaltase (maltopentaose), encoded by GBDBDDFG_00289.
- water + Maltohexaose => D-glucopyranose + Maltopentaose in the cytosol. Maltodextrin glucosidase (maltohexaose), encoded by GBDBDDFG_03380.
- Maltopentaose + hydrogenphosphate <=> D-glucopyranose 1-phosphate(2-) + Maltotetraose in the cytosol. Maltodextrin phosphorylase (maltopentaose), encoded by GBDBDDFG_00288.
- maltose + Maltotetraose => D-glucopyranose + Maltopentaose in the cytosol. Amylomaltase (maltotetraose), encoded by GBDBDDFG_00289.
- maltose + Maltohexaose => D-glucopyranose + Maltoheptaose in the cytosol. Amylomaltase (maltohexaose), encoded by GBDBDDFG_00289.
- water + Maltoheptaose => D-glucopyranose + Maltohexaose in the cytosol. Maltodextrin glucosidase (maltoheptaose), encoded by GBDBDDFG_03380.
- maltose + Maltotriose => D-glucopyranose + Maltotetraose in the cytosol. Amylomaltase (maltotriose), encoded by GBDBDDFG_00289.
- Glycogen => Branching glycogen in the cytosol. 1,4-alpha-glucan branching enzyme (glycogen -> bglycogen), encoded by GBDBDDFG_00274.
- Branching glycogen + hydrogenphosphate => D-glucopyranose 1-phosphate(2-) in the cytosol. Glycogen phosphorylase, encoded by GBDBDDFG_00288 or GBDBDDFG_00278.
- Branching glycogen => Glycogen in the cytosol. 1,4-alpha-glucan branching enzyme (glycogen -> bglycogen), encoded by GBDBDDFG_00275.
- 0.000223 (6R)-10-formyltetrahydrofolate(2-) [cytosol] + 0.000223 2-demethylmenaquinol-8 [cytosol] + 2.5e-05 di-mu-sulfido-diiron(2+) [cytosol] + 0.000248 tetra-mu3-sulfido-tetrairon(2+) [cytosol] + 0.000223 5-Methyltetrahydrofolate [cytosol] + 0.000279 acetyl-CoA(4-) [cytosol] + 0.000223 cobamamide [cytosol] + 0.499149 L-alanine [cytosol] + 0.000223 (S)-S-adenosyl-L-methionine [cytosol] + 0.28742 L-argininium(1+) [cytosol] + 0.234232 L-asparagine [cytosol] + 0.234232 L-aspartate(1-) [cytosol] + 75.5522 ATP(4-) [cytosol] + 2e-06 biotinate [cytosol] + 0.004952 calcium(2+) [cytosol] + 0.000223 chorismate(2-) [cytosol] + 0.004952 chloride [cytosol] + 0.002944 Cardiolipin (tetrahexadecanoyl, n-C16:0) [periplasm] + 0.00229 Cardiolipin (tetrahexadec-9-enoyl, n-C16:1) [periplasm] + 0.00118 Cardiolipin (tetraoctadec-11-enoyl, n-C18:1) [periplasm] + 0.000168 coenzyme A(4-) [cytosol] + 2.4e-05 cobalt(2+) [cytosol] + 0.008151 Core oligosaccharide lipid A [extracellular space] + 0.129799 CTP(4-) [cytosol] + 0.000674 copper(2+) [cytosol] + 0.088988 L-cysteine zwitterion [cytosol] + 0.024805 dATP(4-) [cytosol] + 0.025612 dCTP(4-) [cytosol] + 0.025612 dGTP(4-) [cytosol] + 0.024805 dTTP(4-) [cytosol] + 0.000223 enterobactin [cytosol] + 0.000223 Flavin adenine dinucleotide oxidized [cytosol] + 0.006388 iron(2+) [cytosol] + 0.007428 iron(3+) [cytosol] + 0.255712 L-glutamine [cytosol] + 0.255712 L-glutamate(1-) [cytosol] + 0.595297 glycine [cytosol] + 0.154187 Glycogen [cytosol] + 0.000223 glutathionate(1-) [cytosol] + 0.209121 GTP(4-) [cytosol] + 70.0288 water [cytosol] + 0.000223 ferroheme o(2-) [cytosol] + 0.092056 L-histidine zwitterion [cytosol] + 0.282306 L-isoleucine zwitterion [cytosol] + 0.18569 potassium(1+) [cytosol] + 0.437778 L-leucine zwitterion [cytosol] + 3e-06 Lipoate (protein bound) [cytosol] + 0.333448 L-lysinium(1+) [cytosol] + 3.1e-05 malonyl-CoA(5-) [cytosol] + 0.149336 L-methionine [cytosol] + 0.008253 magnesium(2+) [cytosol] + 0.000223 (6R)-5,10-methylenetetrahydrofolate(2-) [cytosol] + 0.000658 manganese(2+) [cytosol] + 7e-06 molybdate [cytosol] + 7e-06 Molybdopterin cytosine dinucleotide [cytosol] + 7e-06 Molybdopterin guanine dinucleotide [cytosol] + 0.000223 menaquinol-8 [cytosol] + 0.001345 Two linked disacharide tripeptide murein units (uncrosslinked, middle of chain) [periplasm] + 0.000605 Two disacharide linked murein units, tripeptide crosslinked tetrapeptide (A2pm->D-ala) (middle of chain) [periplasm] + 0.005381 Two linked disacharide tetrapeptide murein units (uncrosslinked, middle of chain) [periplasm] + 0.005448 Two disacharide linked murein units, tetrapeptide corsslinked tetrapeptide (A2pm->D-ala) (middle of chain) [periplasm] + 0.000673 Three disacharide linked murein units (tetrapeptide crosslinked tetrapeptide (A2pm->D-ala) & tetrapeptide corsslinked tetrapeptide (A2pm->D-ala)) (middle of chain) [periplasm] + 0.001787 NAD(1-) [cytosol] + 4.5e-05 NADH(2-) [cytosol] + 0.000112 NADP(3-) [cytosol] + 0.000335 NADPH(4-) [cytosol] + 0.012379 ammonium [cytosol] + 0.000307 nickel(2+) [cytosol] + 0.044164 1,2-dihexadecanoyl-sn-glycero-3-phosphoethanolamine zwitterion [periplasm] + 0.03435 Phosphatidylethanolamine (dihexadec-9enoyl, n-C16:1) [periplasm] + 0.017704 Phosphatidylethanolamine (dioctadec-11-enoyl, n-C18:1) [periplasm] + 0.010599 Phosphatidylglycerol (dihexadecanoyl, n-C16:0) [periplasm] + 0.008244 Phosphatidylglycerol (dihexadec-9-enoyl, n-C16:1) [periplasm] + 0.004249 Phosphatidylglycerol (dioctadec-11-enoyl, n-C18:1) [periplasm] + 0.180021 L-phenylalanine zwitterion [cytosol] + 0.000223 ferroheme b(2-) [cytosol] + 0.214798 L-proline [cytosol] + 0.03327 1,4-butanediammonium [cytosol] + 0.000223 pyridoxal 5'-phosphate(2-) [cytosol] + 0.000223 ubiquinol-8 [cytosol] + 0.000223 riboflavin [cytosol] + 0.209684 L-serine [cytosol] + 0.000223 siroheme(8-) [cytosol] + 0.004126 sulfate [cytosol] + 0.006744 spermidine(3+) [cytosol] + 9.8e-05 succinyl-CoA(5-) [cytosol] + 0.000223 (6S)-5,6,7,8-tetrahydrofolate(2-) [cytosol] + 0.000223 thiamine(1+) diphosphate(3-) [cytosol] + 0.246506 L-threonine zwitterion [cytosol] + 0.055234 L-tryptophan zwitterion [cytosol] + 0.133993 L-tyrosine [cytosol] + 5.5e-05 ditrans,polycis-undecaprenyl diphosphate(3-) [cytosol] + 0.140101 UTP(4-) [cytosol] + 0.411184 L-valine zwitterion [cytosol] + 0.000324 zinc(2+) [cytosol] => 75.3772 ADP(3-) [cytosol] + 75.3772 hydron [cytosol] + 75.3732 hydrogenphosphate [cytosol] + 0.749831 diphosphate(3-) [cytosol]. Biomass reaction, no gene assigned.
- ADP(3-) + Reduced thioredoxin => dADP(3-) + water + Oxidized thioredoxin in the cytosol. Ribonucleoside-diphosphate reductase (ADP), encoded by (GBDBDDFG_01125 and GBDBDDFG_01487 and GBDBDDFG_01486) or (GBDBDDFG_04343 and GBDBDDFG_01487 and GBDBDDFG_01486).
- hydron + NADPH(4-) + Oxidized thioredoxin => NADP(3-) + Reduced thioredoxin in the cytosol. Thioredoxin reductase (NADPH), encoded by (GBDBDDFG_02825 and GBDBDDFG_04343) or (GBDBDDFG_01125 and GBDBDDFG_02825).
- CDP(3-) + Reduced thioredoxin => dCDP(3-) + water + Oxidized thioredoxin in the cytosol. Ribonucleoside-diphosphate reductase (CDP), encoded by (GBDBDDFG_04343 and GBDBDDFG_01487 and GBDBDDFG_01486) or (GBDBDDFG_01125 and GBDBDDFG_01487 and GBDBDDFG_01486).
- Reduced thioredoxin + UDP(3-) => dUDP(3-) + water + Oxidized thioredoxin in the cytosol. Ribonucleoside-diphosphate reductase (UDP), encoded by (GBDBDDFG_04343 and GBDBDDFG_01487 and GBDBDDFG_01486) or (GBDBDDFG_01487 and GBDBDDFG_01486 and GBDBDDFG_01125).
- 3'-phosphonato-5'-adenylyl sulfate(4-) + Reduced thioredoxin => 2 hydron + adenosine 3',5'-bismonophosphate(4-) + sulfite + Oxidized thioredoxin in the cytosol. Phosphoadenylyl-sulfate reductase (thioredoxin), encoded by (GBDBDDFG_01125 and GBDBDDFG_00973) or (GBDBDDFG_04343 and GBDBDDFG_00973).
- ATP(4-) + FMN + hydron => Flavin adenine dinucleotide oxidized + diphosphate(3-) in the cytosol. FMN adenylyltransferase, encoded by GBDBDDFG_03738.
- L-Glutamyl-tRNA(Glu) + hydron + NADPH(4-) => (S)-4-amino-5-oxopentanoic acid + NADP(3-) + TRNA (Glu) in the cytosol. Glutamyl-tRNA reductase, encoded by GBDBDDFG_02536.
- ATP(4-) + L-glutamate(1-) + TRNA (Glu) => adenosine 5'-monophosphate(2-) + L-Glutamyl-tRNA(Glu) + diphosphate(3-) in the cytosol. Glutamyl-tRNA synthetase, encoded by GBDBDDFG_01308.
- L-glutamate(1-) + water + NADP(3-) <=> 2-oxoglutarate(2-) + hydron + NADPH(4-) + ammonium in the cytosol. glutamate dehydrogenase (NADP), encoded by GBDBDDFG_02010 or (GBDBDDFG_00497 and GBDBDDFG_00498).
- Acetyl-ACP + hydron + Malonyl-[acyl-carrier protein] => Acyl carrier protein + Acetoacetyl-ACP + carbon dioxide in the cytosol. Beta-ketoacyl-ACP synthase, encoded by GBDBDDFG_01395 or GBDBDDFG_02623.
- Acyl carrier protein + ATP(4-) + tetradecanoate => adenosine 5'-monophosphate(2-) + Myristoyl-ACP (n-C14:0ACP) + diphosphate(3-) in the cytosol. Acyl-[acyl-carrier-protein] synthetase (n-C14:0), encoded by GBDBDDFG_02624 and GBDBDDFG_00900.
- KDO(2)-lipid IV(A) with laurate + Myristoyl-ACP (n-C14:0ACP) => Acyl carrier protein + (Kdo)2-lipid A(6-) (E. coli) in the cytosol. Endotoxin Synthesis (myristoyl transferase), encoded by GBDBDDFG_01911.
- Acyl carrier protein + malonyl-CoA(5-) <=> coenzyme A(4-) + Malonyl-[acyl-carrier protein] in the cytosol. Malonyl-CoA-ACP transacylase, encoded by GBDBDDFG_02624 and GBDBDDFG_02626.
- hydron + Malonyl-[acyl-carrier protein] => Acetyl-ACP + carbon dioxide in the cytosol. Malonyl-ACP decarboxylase, encoded by GBDBDDFG_01395.
- Acyl carrier protein + acetyl-CoA(4-) <=> Acetyl-ACP + coenzyme A(4-) in the cytosol. Acetyl-CoA ACP transacylase, encoded by GBDBDDFG_02624 and GBDBDDFG_02627.
- Apoprotein + coenzyme A(4-) => Acyl carrier protein + hydron + adenosine 3',5'-bismonophosphate(4-) in the cytosol. Acyl-carrier protein synthase, encoded by GBDBDDFG_01144 or GBDBDDFG_00233.
- Acyl carrier protein + ATP(4-) + myristoleate => adenosine 5'-monophosphate(2-) + diphosphate(3-) + Cis-tetradec-7-enoyl-[acyl-carrier protein] (n-C14:1) in the cytosol. Acyl-[acyl-carrier-protein] synthetase  (n-C14:1), encoded by GBDBDDFG_02624 and GBDBDDFG_00900.
- hydron + Malonyl-[acyl-carrier protein] + Cis-tetradec-7-enoyl-[acyl-carrier protein] (n-C14:1) => 3-oxo-cis-palm-9-eoyl-[acyl-carrier protein] + Acyl carrier protein + carbon dioxide in the cytosol. 3-oxoacyl-[acyl-carrier-protein] synthase (n-C16:1), encoded by GBDBDDFG_01395.
- 3-oxo-cis-palm-9-eoyl-[acyl-carrier protein] + hydron + NADPH(4-) => (R)-3-hydroxy-cis-palm-9-eoyl-[acyl-carrier protein] + NADP(3-) in the cytosol. 3-oxoacyl-[acyl-carrier-protein] reductase (n-C16:1), encoded by GBDBDDFG_02625.
- (R)-3-hydroxy-cis-palm-9-eoyl-[acyl-carrier protein] => water + Trans-3-cis-9-palmitoleoyl-[acyl-carrier protein] in the cytosol. 3-hydroxyacyl-[acyl-carrier-protein] dehydratase (n-C16:1), encoded by GBDBDDFG_02759 or GBDBDDFG_03587.
- hydron + NADH(2-) + Trans-3-cis-9-palmitoleoyl-[acyl-carrier protein] => Cis-hexadec-9-enoyl-[acyl-carrier protein] (n-C16:1) + NAD(1-) in the cytosol. Enoyl-[acyl-carrier-protein] reductase (NADH) (n-C16:1), encoded by GBDBDDFG_02453.
- Cis-hexadec-9-enoyl-[acyl-carrier protein] (n-C16:1) + (KDO)2-lipid IVA(6-) => Acyl carrier protein + KDO(2)-lipid IV(A) with palmitoleoyl in the cytosol. Endotoxin Synthesis (palmitoleoyl ACP), encoded by GBDBDDFG_01328.
- Acyl carrier protein + ATP(4-) + hexadecanoate => adenosine 5'-monophosphate(2-) + Palmitoyl-ACP (n-C16:0ACP) + diphosphate(3-) in the cytosol. Acyl-[acyl-carrier-protein] synthetase  (n-C16:0), encoded by GBDBDDFG_02624 and GBDBDDFG_00900.
- sn-glycerol 3-phosphate(2-) + Palmitoyl-ACP (n-C16:0ACP) => 1-palmitoyl-sn-glycerol 3-phosphate(2-) + Acyl carrier protein in the cytosol. Glycerol-3-phosphate acyltransferase (C16:0), encoded by GBDBDDFG_02624 and GBDBDDFG_04090.
- 1-palmitoyl-sn-glycerol 3-phosphate(2-) + Palmitoyl-ACP (n-C16:0ACP) => Acyl carrier protein + 1,2-dihexadecanoyl-sn-glycerol-3-phosphate(2-) in the cytosol. 1-hexadecanoyl-sn-glycerol 3-phosphate O-acyltransferase (n-C16:0), encoded by GBDBDDFG_00679.
- Acyl carrier protein + ATP(4-) + palmitoleate => adenosine 5'-monophosphate(2-) + Cis-hexadec-9-enoyl-[acyl-carrier protein] (n-C16:1) + diphosphate(3-) in the cytosol. Acyl-[acyl-carrier-protein] synthetase  (n-C16:1), encoded by GBDBDDFG_00900 and GBDBDDFG_02624.
- hydron + Cis-hexadec-9-enoyl-[acyl-carrier protein] (n-C16:1) + Malonyl-[acyl-carrier protein] => 3-oxo-cis-vacc-11-enoyl-[acyl-carrier protein] + Acyl carrier protein + carbon dioxide in the cytosol. 3-oxoacyl-[acyl-carrier-protein] synthase (n-C18:1), encoded by GBDBDDFG_02623.
- 3-oxo-cis-vacc-11-enoyl-[acyl-carrier protein] + hydron + NADPH(4-) => (R)-3-hydroxy-cis-vacc-11-enoyl-[acyl-carrier protein] + NADP(3-) in the cytosol. 3-oxoacyl-[acyl-carrier-protein] reductase (n-C18:1), encoded by GBDBDDFG_02625.
- (R)-3-hydroxy-cis-vacc-11-enoyl-[acyl-carrier protein] => water + Trans-3-cis-11-vacceoyl-[acyl-carrier protein] in the cytosol. 3-hydroxyacyl-[acyl-carrier-protein] dehydratase (n-C18:1), encoded by GBDBDDFG_02759 or GBDBDDFG_03587.
- hydron + NADH(2-) + Trans-3-cis-11-vacceoyl-[acyl-carrier protein] => NAD(1-) + Cis-octadec-11-enoyl-[acyl-carrier protein] (n-C18:1) in the cytosol. Enoyl-[acyl-carrier-protein] reductase (NADH) (n-C18:1), encoded by GBDBDDFG_02453.
- sn-glycerol 3-phosphate(2-) + Cis-octadec-11-enoyl-[acyl-carrier protein] (n-C18:1) => 1-octadec-11-enoyl-sn-glycerol 3-phosphate + Acyl carrier protein in the cytosol. Glycerol-3-phosphate acyltransferase (C18:1), encoded by GBDBDDFG_02624 and GBDBDDFG_04090.
- 1-octadec-11-enoyl-sn-glycerol 3-phosphate + Cis-octadec-11-enoyl-[acyl-carrier protein] (n-C18:1) => Acyl carrier protein + 1,2-dioctadec-11-enoyl-sn-glycerol 3-phosphate in the cytosol. 1-octadec-7-enoyl-sn-glycerol 3-phosphate O-acyltransferase (n-C18:1), encoded by GBDBDDFG_00679.
- (R)-3-Hydroxytetradecanoyl-[acyl-carrier protein] + UDP-N-acetyl-alpha-D-glucosamine(2-) <=> Acyl carrier protein + UDP-3-O-[(3R)-3-hydroxytetradecanoyl]-N-acetylglucosamine(2-) in the cytosol. UDP-N-acetylglucosamine acyltransferase, encoded by GBDBDDFG_02624 and GBDBDDFG_03586.
- Acyl carrier protein + ATP(4-) + oleate => adenosine 5'-monophosphate(2-) + Cis-octadec-11-enoyl-[acyl-carrier protein] (n-C18:1) + diphosphate(3-) in the cytosol. Acyl-[acyl-carrier-protein] synthetase  (n-C18:1), encoded by GBDBDDFG_02624 and GBDBDDFG_00900.
- hydron + Cis-octadec-11-enoyl-[acyl-carrier protein] (n-C18:1) + hydrogenphosphate => Acyl carrier protein + Octadecanoyl-phosphate (n-C18:1) in the cytosol. Acyl-(acyl carrier protein):phosphate acyltransferase (C18:1), encoded by GBDBDDFG_02624 and GBDBDDFG_02628.
- Acyl carrier protein + ATP(4-) + decanoate => adenosine 5'-monophosphate(2-) + Decanoyl-ACP (n-C10:0ACP) + diphosphate(3-) in the cytosol. Acyl-[acyl-carrier-protein] synthetase  (n-C10:0), encoded by GBDBDDFG_02624 and GBDBDDFG_00900.
- Decanoyl-ACP (n-C10:0ACP) + hydron + Malonyl-[acyl-carrier protein] => 3-Oxododecanoyl-[acyl-carrier protein] + Acyl carrier protein + carbon dioxide in the cytosol. 3-oxoacyl-[acyl-carrier-protein] synthase (n-C12:0), encoded by GBDBDDFG_02623 or GBDBDDFG_01395.
- 3-Oxododecanoyl-[acyl-carrier protein] + hydron + NADPH(4-) <=> (R)-3-Hydroxydodecanoyl-[acyl-carrier protein] + NADP(3-) in the cytosol. 3-oxoacyl-[acyl-carrier-protein] reductase (n-C12:0), encoded by GBDBDDFG_02625.
- (R)-3-Hydroxydodecanoyl-[acyl-carrier protein] => water + Trans-Dodec-2-enoyl-[acyl-carrier protein] in the cytosol. 3-hydroxyacyl-[acyl-carrier-protein] dehydratase (n-C12:0), encoded by GBDBDDFG_03587 or GBDBDDFG_02759.
- hydron + NADPH(4-) + Trans-Dodec-2-enoyl-[acyl-carrier protein] => Dodecanoyl-ACP (n-C12:0ACP) + NADP(3-) in the cytosol. Enoyl-[acyl-carrier-protein] reductase (NADPH) (n-C12:0), encoded by GBDBDDFG_02453.
- Dodecanoyl-ACP (n-C12:0ACP) + (KDO)2-lipid IVA(6-) => Acyl carrier protein + KDO(2)-lipid IV(A) with laurate in the cytosol. Endotoxin Synthesis (lauroyl transferase), encoded by GBDBDDFG_02663.
- Acyl carrier protein + ATP(4-) + octanoate => adenosine 5'-monophosphate(2-) + Octanoyl-ACP (n-C8:0ACP) + diphosphate(3-) in the cytosol. Acyl-[acyl-carrier-protein] synthetase  (n-C8:0), encoded by GBDBDDFG_02624 and GBDBDDFG_00900.
- hydron + Malonyl-[acyl-carrier protein] + Octanoyl-ACP (n-C8:0ACP) => 3-Oxodecanoyl-[acyl-carrier protein] + Acyl carrier protein + carbon dioxide in the cytosol. 3-oxoacyl-[acyl-carrier-protein] synthase (n-C10:0), encoded by GBDBDDFG_01395 or GBDBDDFG_02623.
- 3-Oxodecanoyl-[acyl-carrier protein] + hydron + NADPH(4-) <=> (R)-3-Hydroxydecanoyl-[acyl-carrier protein] + NADP(3-) in the cytosol. 3-oxoacyl-[acyl-carrier-protein] reductase (n-C10:0), encoded by GBDBDDFG_02625.
- (R)-3-Hydroxydecanoyl-[acyl-carrier protein] => water + Trans-Dec-2-enoyl-[acyl-carrier protein] in the cytosol. 3-hydroxyacyl-[acyl-carrier-protein] dehydratase (n-C10:0), encoded by GBDBDDFG_02759 or GBDBDDFG_03587.
- Trans-Dec-2-enoyl-[acyl-carrier protein] <=> Cis-dec-3-enoyl-[acyl-carrier protein] (n-C10:1) in the cytosol. Trans-2-decenoyl-ACP isomerase, encoded by GBDBDDFG_02759.
- Cis-dec-3-enoyl-[acyl-carrier protein] (n-C10:1) + hydron + Malonyl-[acyl-carrier protein] => 3-oxo-cis-dodec-5-enoyl-[acyl-carrier protein] + Acyl carrier protein + carbon dioxide in the cytosol. 3-oxoacyl-[acyl-carrier-protein] synthase (n-C12:1), encoded by GBDBDDFG_01395.
- 3-oxo-cis-dodec-5-enoyl-[acyl-carrier protein] + hydron + NADPH(4-) => (R)-3-hydroxy-cis-dodec-5-enoyl-[acyl-carrier protein] + NADP(3-) in the cytosol. 3-oxoacyl-[acyl-carrier-protein] reductase (n-C12:1), encoded by GBDBDDFG_02625.
- (R)-3-hydroxy-cis-dodec-5-enoyl-[acyl-carrier protein] => water + Trans-3-cis-5-dodecenoyl-[acyl-carrier protein] in the cytosol. 3-hydroxyacyl-[acyl-carrier-protein] dehydratase (n-C12:1), encoded by GBDBDDFG_02759 or GBDBDDFG_03587.
- hydron + NADPH(4-) + Trans-3-cis-5-dodecenoyl-[acyl-carrier protein] => Cis-dodec-5-enoyl-[acyl-carrier protein] (n-C12:1) + NADP(3-) in the cytosol. Enoyl-[acyl-carrier-protein] reductase (NADPH) (n-C12:1), encoded by GBDBDDFG_02453.
- Cis-dodec-5-enoyl-[acyl-carrier protein] (n-C12:1) + hydron + Malonyl-[acyl-carrier protein] => 3-oxo-cis-myristol-7-eoyl-[acyl-carrier protein] + Acyl carrier protein + carbon dioxide in the cytosol. 3-oxoacyl-[acyl-carrier-protein] synthase (n-C14:1), encoded by GBDBDDFG_01395.
- 3-oxo-cis-myristol-7-eoyl-[acyl-carrier protein] + hydron + NADPH(4-) => (R)-3-hydroxy-cis-myristol-7-eoyl-[acyl-carrier protein] + NADP(3-) in the cytosol. 3-oxoacyl-[acyl-carrier-protein] reductase (n-C14:1), encoded by GBDBDDFG_02625.
- (R)-3-hydroxy-cis-myristol-7-eoyl-[acyl-carrier protein] => water + Trans-3-cis-7-myristoleoyl-[acyl-carrier protein] in the cytosol. 3-hydroxyacyl-[acyl-carrier-protein] dehydratase (n-C14:1), encoded by GBDBDDFG_02759 or GBDBDDFG_03587.
- hydron + NADPH(4-) + Trans-3-cis-7-myristoleoyl-[acyl-carrier protein] => NADP(3-) + Cis-tetradec-7-enoyl-[acyl-carrier protein] (n-C14:1) in the cytosol. Enoyl-[acyl-carrier-protein] reductase (NADPH) (n-C14:1), encoded by GBDBDDFG_02453.
- sn-glycerol 3-phosphate(2-) + Cis-tetradec-7-enoyl-[acyl-carrier protein] (n-C14:1) => 1-tetradec-7-enoyl-sn-glycerol 3-phosphate + Acyl carrier protein in the cytosol. Glycerol-3-phosphate acyltransferase (C14:1), encoded by GBDBDDFG_02624 and GBDBDDFG_04090.
- 1-tetradec-7-enoyl-sn-glycerol 3-phosphate + Cis-tetradec-7-enoyl-[acyl-carrier protein] (n-C14:1) => Acyl carrier protein + 1,2-ditetradec-7-enoyl-sn-glycerol 3-phosphate in the cytosol. 1-tetradec-7-enoyl-sn-glycerol 3-phosphate O-acyltransferase (n-C14:1), encoded by GBDBDDFG_00679.
- Acyl carrier protein + ATP(4-) + octadecanoate => adenosine 5'-monophosphate(2-) + Octadecanoyl-ACP (n-C18:0ACP) + diphosphate(3-) in the cytosol. Acyl-[acyl-carrier-protein] synthetase  (n-C18:0), encoded by GBDBDDFG_02624 and GBDBDDFG_00900.
- sn-glycerol 3-phosphate(2-) + Octadecanoyl-ACP (n-C18:0ACP) => 1-stearoyl-sn-glycero-3-phosphate(2-) + Acyl carrier protein in the cytosol. Glycerol-3-phosphate acyltransferase (C18:0), encoded by GBDBDDFG_02624 and GBDBDDFG_04090.
- 1-stearoyl-sn-glycero-3-phosphate(2-) + Octadecanoyl-ACP (n-C18:0ACP) => Acyl carrier protein + 1,2-dioctadecanoyl-sn-glycerol 3-phosphate in the cytosol. 1-octadecanoyl-sn-glycerol 3-phosphate O-acyltransferase (n-C18:0), encoded by GBDBDDFG_00679.
- Acyl carrier protein + ATP(4-) + dodecanoate => adenosine 5'-monophosphate(2-) + Dodecanoyl-ACP (n-C12:0ACP) + diphosphate(3-) in the cytosol. Acyl-[acyl-carrier-protein] synthetase  (n-C12:0), encoded by GBDBDDFG_02624 and GBDBDDFG_00900.
- 1-lauroyl-sn-glycerol 3-phosphate(2-) + Dodecanoyl-ACP (n-C12:0ACP) => Acyl carrier protein + 1,2-didodecanoyl-sn-glycerol 3-phosphate in the cytosol. 1-tetradecanoyl-sn-glycerol 3-phosphate O-acyltransferase (n-C12:0), encoded by GBDBDDFG_00679.
- water + 1,2-didodecanoyl-sn-glycerol 3-phosphate => 1,2-dilauroyl-sn-glycerol + hydrogenphosphate in the cytosol. Phosphatidate phosphatase (n-C12:0), encoded by GBDBDDFG_02464.
- 1,2-dilauroyl-sn-glycerol + ATP(4-) => ADP(3-) + hydron + 1,2-didodecanoyl-sn-glycerol 3-phosphate in the cytosol. Diacylglycerol kinase (n-C12:0), encoded by GBDBDDFG_04089.
- CTP(4-) + hydron + 1,2-didodecanoyl-sn-glycerol 3-phosphate => CDP-1,2-didodecanoylglycerol + diphosphate(3-) in the cytosol. CDP-diacylglycerol synthetase (n-C12:0), encoded by GBDBDDFG_02361.
- CDP-1,2-didodecanoylglycerol + sn-glycerol 3-phosphate(2-) => cytidine 5'-monophosphate(2-) + hydron + Phosphatidylglycerophosphate (didodecanoyl, n-C12:0) in the cytosol. Phosphatidylglycerol synthase (n-C12:0), encoded by GBDBDDFG_01857.
- water + Phosphatidylglycerophosphate (didodecanoyl, n-C12:0) => Phosphatidylglycerol (didodecanoyl, n-C12:0) + hydrogenphosphate in the cytosol. Phosphatidylglycerol phosphate phosphatase (n-C14:0), encoded by GBDBDDFG_03365 or GBDBDDFG_02464.
- 2-Acyl-sn-glycero-3-phosphoglycerol (n-C12:0) + Phosphatidylglycerol (didodecanoyl, n-C12:0) => Acyl phosphatidylglycerol (n-C12:0) + sn-glycero-3-phosphoglycerol(1-) in the cytosol. Lysophospholipase L2 (acyltransferase, 2-acyl-glycerophosphoglycerol, n-C12:0), encoded by GBDBDDFG_04299.
- 2-Acyl-sn-glycero-3-phosphoethanolamine (n-C12:0) + Phosphatidylglycerol (didodecanoyl, n-C12:0) => Acyl phosphatidylglycerol (n-C12:0) + glycerophosphatidylethanolamine in the cytosol. Lysophospholipase L2 (acyltransferase, 2-acyl-glycerophosphoethanolamine, n-C12:0), encoded by GBDBDDFG_04299.
- Flavin adenine dinucleotide oxidized + hydron + NADH(2-) => FADH2(2-) + NAD(1-) in the cytosol. FAD reductase, encoded by GBDBDDFG_04282.
- FADH2(2-) + 2 iron(3+) => Flavin adenine dinucleotide oxidized + 2 iron(2+) + 2 hydron in the cytosol. Fe(III) reduction, encoded by GBDBDDFG_04282.
- iron(2+) + Sirohydrochlorin => 3 hydron + siroheme(8-) in the cytosol. Sirohydrochlorin ferrochelatase, encoded by GBDBDDFG_00336.
- FMN + hydron + NADPH(4-) => FMNH2(2-) + NADP(3-) in the cytosol. FMN reductase, encoded by GBDBDDFG_04282 or GBDBDDFG_02776 or (GBDBDDFG_00971 and GBDBDDFG_00972).
- FMNH2(2-) + isethionate + dioxygen => FMN + (Z)-1,2-ethenediol + water + hydron + sulfite in the cytosol. FMNH2-dependent monooxygenase, encoded by GBDBDDFG_02778.
- FMN + water => hydrogenphosphate + riboflavin in the cytosol. Acid phosphatase (FMN), encoded by GBDBDDFG_04311 or GBDBDDFG_03335 or GBDBDDFG_02920.
- ATP(4-) + riboflavin => ADP(3-) + FMN + hydron in the cytosol. Riboflavin kinase, encoded by GBDBDDFG_03738.
- FMN + hydron + NADH(2-) => FMNH2(2-) + NAD(1-) in the cytosol. FMN reductase, encoded by GBDBDDFG_02776 or GBDBDDFG_04282.
- ethanesulfonate + FMNH2(2-) + dioxygen => acetaldehyde + FMN + water + hydron + sulfite in the cytosol. FMNH2-dependent monooxygenase (ethanesulfonate), encoded by GBDBDDFG_02778.
- 2 hydron + (6R)-5,10-methylenetetrahydrofolate(2-) + NADH(2-) => 5-Methyltetrahydrofolate + NAD(1-) in the cytosol. 5,10-methylenetetrahydrofolate reductase (NADH), encoded by GBDBDDFG_04191.
- 5-Methyltetrahydrofolate + L-homocysteine zwitterion => hydron + L-methionine + (6S)-5,6,7,8-tetrahydrofolate(2-) in the cytosol. Methionine synthase, encoded by GBDBDDFG_04114 or GBDBDDFG_04295.
- acetyl-CoA(4-) + hydron + Malonyl-[acyl-carrier protein] => Acetoacetyl-ACP + carbon dioxide + coenzyme A(4-) in the cytosol. Beta-ketoacyl-ACP synthase (2), encoded by GBDBDDFG_02627.
- Acetoacetyl-ACP + hydron + NADPH(4-) <=> (3R)-3-Hydroxyacyl-[acyl-carrier protein] + NADP(3-) in the cytosol. 3-oxoacyl-[acyl-carrier-protein] reductase (n-C4:0), encoded by GBDBDDFG_02625.
- (3R)-3-Hydroxyacyl-[acyl-carrier protein] => But-2-enoyl-[acyl-carrier protein] + water in the cytosol. 3-hydroxyacyl-[acyl-carrier-protein] dehydratase (n-C4:0), encoded by GBDBDDFG_02759 or GBDBDDFG_03587.
- But-2-enoyl-[acyl-carrier protein] + hydron + NADPH(4-) => Butyryl-ACP (n-C4:0ACP) + NADP(3-) in the cytosol. Enoyl-[acyl-carrier-protein] reductase (NADPH) (n-C4:0), encoded by GBDBDDFG_02453.
- Butyryl-ACP (n-C4:0ACP) + hydron + Malonyl-[acyl-carrier protein] => 3-Oxohexanoyl-[acyl-carrier protein] + Acyl carrier protein + carbon dioxide in the cytosol. 3-oxoacyl-[acyl-carrier-protein] synthase (n-C6:0), encoded by GBDBDDFG_02623 or GBDBDDFG_01395.
- 3-Oxohexanoyl-[acyl-carrier protein] + hydron + NADPH(4-) <=> (R)-3-Hydroxyhexanoyl-[acyl-carrier protein] + NADP(3-) in the cytosol. 3-oxoacyl-[acyl-carrier-protein] reductase (n-C6:0), encoded by GBDBDDFG_02625.
- (R)-3-Hydroxyhexanoyl-[acyl-carrier protein] => water + Trans-Hex-2-enoyl-[acyl-carrier protein] in the cytosol. 3-hydroxyacyl-[acyl-carrier-protein] dehydratase (n-C6:0), encoded by GBDBDDFG_02759 or GBDBDDFG_03587.
- hydron + NADPH(4-) + Trans-Hex-2-enoyl-[acyl-carrier protein] => Hexanoyl-ACP (n-C6:0ACP) + NADP(3-) in the cytosol. Enoyl-[acyl-carrier-protein] reductase (NADPH) (n-C6:0), encoded by GBDBDDFG_02453.
- hydron + Hexanoyl-ACP (n-C6:0ACP) + Malonyl-[acyl-carrier protein] => 3-Oxooctanoyl-[acyl-carrier protein] + Acyl carrier protein + carbon dioxide in the cytosol. 3-oxoacyl-[acyl-carrier-protein] synthase (n-C8:0), encoded by GBDBDDFG_01395 or GBDBDDFG_02623.
- 3-Oxooctanoyl-[acyl-carrier protein] + hydron + NADPH(4-) <=> (R)-3-Hydroxyoctanoyl-[acyl-carrier protein] + NADP(3-) in the cytosol. 3-oxoacyl-[acyl-carrier-protein] reductase (n-C8:0), encoded by GBDBDDFG_02625.
- (R)-3-Hydroxyoctanoyl-[acyl-carrier protein] => water + Trans-Oct-2-enoyl-[acyl-carrier protein] in the cytosol. 3-hydroxyacyl-[acyl-carrier-protein] dehydratase (n-C8:0), encoded by GBDBDDFG_02759 or GBDBDDFG_03587.
- hydron + NADPH(4-) + Trans-Oct-2-enoyl-[acyl-carrier protein] => NADP(3-) + Octanoyl-ACP (n-C8:0ACP) in the cytosol. Enoyl-[acyl-carrier-protein] reductase (NADPH) (n-C8:0), encoded by GBDBDDFG_02453.
- water + Octanoyl-ACP (n-C8:0ACP) => Acyl carrier protein + hydron + octanoate in the cytosol. Fatty-acyl-ACP hydrolase, encoded by GBDBDDFG_03379.
- CTP(4-) + hydron + 1,2-dihexadec-9-enoyl-sn-glycerol 3-phosphate => CDP-1,2-dihexadec-9-enoylglycerol + diphosphate(3-) in the cytosol. CDP-diacylglycerol synthetase (n-C16:1), encoded by GBDBDDFG_03592.
- CDP-1,2-dihexadec-9-enoylglycerol + water => cytidine 5'-monophosphate(2-) + 2 hydron + 1,2-dihexadec-9-enoyl-sn-glycerol 3-phosphate in the cytosol. CDP-Diacylglycerol pyrophostatase (n-C16:1), encoded by GBDBDDFG_04214.
- water + 1,2-dihexadec-9-enoyl-sn-glycerol 3-phosphate => 1,2-di-palmitoleoyl-2-sn-glycerol + hydrogenphosphate in the cytosol. Phosphatidate phosphatase (n-C16:1), encoded by GBDBDDFG_02464.
- 1,2-di-palmitoleoyl-2-sn-glycerol + ATP(4-) => ADP(3-) + hydron + 1,2-dihexadec-9-enoyl-sn-glycerol 3-phosphate in the cytosol. Diacylglycerol kinase (n-C16:1), encoded by GBDBDDFG_04089.
- ADP(3-) + Glutaredoxin (reduced) => dADP(3-) + Glutaredoxin (oxidized) + water in the cytosol. Ribonucleoside-diphosphate reductase (ADP) (glutaredoxin), encoded by (GBDBDDFG_01064 and GBDBDDFG_01062 and GBDBDDFG_02653) or (GBDBDDFG_01064 and GBDBDDFG_01062 and GBDBDDFG_00092) or (GBDBDDFG_02866 and GBDBDDFG_01064 and GBDBDDFG_01062) or (GBDBDDFG_01064 and GBDBDDFG_01062 and GBDBDDFG_02113).
- Glutaredoxin (oxidized) + 2 glutathionate(1-) => Glutaredoxin (reduced) + glutathione disulfide(2-) in the cytosol. Glutaredoxin reductase, encoded by GBDBDDFG_02653 or GBDBDDFG_00092 or GBDBDDFG_02113 or GBDBDDFG_02866.
- CDP(3-) + Glutaredoxin (reduced) => dCDP(3-) + Glutaredoxin (oxidized) + water in the cytosol. Ribonucleoside-diphosphate reductase (CDP) (glutaredoxin), encoded by (GBDBDDFG_02866 and GBDBDDFG_01064 and GBDBDDFG_01062) or (GBDBDDFG_01064 and GBDBDDFG_01062 and GBDBDDFG_00092) or (GBDBDDFG_01064 and GBDBDDFG_01062 and GBDBDDFG_02653) or (GBDBDDFG_01064 and GBDBDDFG_01062 and GBDBDDFG_02113).
- Glutaredoxin (reduced) + UDP(3-) => dUDP(3-) + Glutaredoxin (oxidized) + water in the cytosol. Ribonucleoside-diphosphate reductase (UDP) (glutaredoxin), encoded by (GBDBDDFG_02866 and GBDBDDFG_01064 and GBDBDDFG_01062) or (GBDBDDFG_01064 and GBDBDDFG_01062 and GBDBDDFG_00092) or (GBDBDDFG_01064 and GBDBDDFG_01062 and GBDBDDFG_02113) or (GBDBDDFG_01064 and GBDBDDFG_01062 and GBDBDDFG_02653).
- Glutaredoxin (reduced) + 3'-phosphonato-5'-adenylyl sulfate(4-) => Glutaredoxin (oxidized) + 2 hydron + adenosine 3',5'-bismonophosphate(4-) + sulfite in the cytosol. Phosphoadenylyl-sulfate reductase (glutaredoxin), encoded by (GBDBDDFG_00092 and GBDBDDFG_00973) or (GBDBDDFG_02866 and GBDBDDFG_00973) or (GBDBDDFG_02653 and GBDBDDFG_00973) or (GBDBDDFG_02113 and GBDBDDFG_00973).
- CTP(4-) + hydron + 1,2-dioctadec-11-enoyl-sn-glycerol 3-phosphate => CDP-1,2-dioctadec-11-enoylglycerol + diphosphate(3-) in the cytosol. CDP-diacylglycerol synthetase (n-C18:1), encoded by GBDBDDFG_03592.
- CDP-1,2-dioctadec-11-enoylglycerol + water => cytidine 5'-monophosphate(2-) + 2 hydron + 1,2-dioctadec-11-enoyl-sn-glycerol 3-phosphate in the cytosol. CDP-Diacylglycerol pyrophostatase (n-C18:1), encoded by GBDBDDFG_04214.
- water + 1,2-dioctadec-11-enoyl-sn-glycerol 3-phosphate => 1,2-di-[(11Z)-octadecenoyl]glycerol + hydrogenphosphate in the cytosol. Phosphatidate phosphatase (n-C18:1), encoded by GBDBDDFG_02464.
- 1,2-di-[(11Z)-octadecenoyl]glycerol + ATP(4-) => ADP(3-) + hydron + 1,2-dioctadec-11-enoyl-sn-glycerol 3-phosphate in the cytosol. Diacylglycerol kinase (n-C18:1), encoded by GBDBDDFG_04089.
- hydron + NADH(2-) + Trans-3-cis-7-myristoleoyl-[acyl-carrier protein] => NAD(1-) + Cis-tetradec-7-enoyl-[acyl-carrier protein] (n-C14:1) in the cytosol. Enoyl-[acyl-carrier-protein] reductase (NADH) (n-C14:1), encoded by GBDBDDFG_02453.
- water + Cis-tetradec-7-enoyl-[acyl-carrier protein] (n-C14:1) => Acyl carrier protein + hydron + myristoleate in the cytosol. Fatty-acyl-ACP hydrolase, encoded by GBDBDDFG_03379.
- hydron + NADPH(4-) + Trans-3-cis-11-vacceoyl-[acyl-carrier protein] => NADP(3-) + Cis-octadec-11-enoyl-[acyl-carrier protein] (n-C18:1) in the cytosol. Enoyl-[acyl-carrier-protein] reductase (NADPH) (n-C18:1), encoded by GBDBDDFG_02453.
- 3-Oxotetradecanoyl-[acyl-carrier protein] + hydron + NADPH(4-) <=> (R)-3-Hydroxytetradecanoyl-[acyl-carrier protein] + NADP(3-) in the cytosol. 3-oxoacyl-[acyl-carrier-protein] reductase (n-C14:0), encoded by GBDBDDFG_02625.
- (R)-3-Hydroxytetradecanoyl-[acyl-carrier protein] + UDP-3-O-[(3R)-3-hydroxytetradecanoyl]-alpha-D-glucosamine(1-) => Acyl carrier protein + hydron + UDP-2,3-bis(3-hydroxytetradecanoyl)glucosamine in the cytosol. UDP-3-O-(3-hydroxymyristoyl)glucosamine acyltransferase, encoded by GBDBDDFG_03588.
- water + UDP-2,3-bis(3-hydroxytetradecanoyl)glucosamine => 2 hydron + lipid X(2-) + uridine 5'-monophosphate(2-) in the cytosol. UDP-sugar hydrolase, encoded by GBDBDDFG_03258.
- CTP(4-) + hydron + 1,2-dimyrsitoylphosphatidate(2-) => CDP-1,2-ditetradecanoylglycerol + diphosphate(3-) in the cytosol. CDP-diacylglycerol synthetase (n-C14:0), encoded by GBDBDDFG_03592.
- CDP-1,2-ditetradecanoylglycerol + L-serine => cytidine 5'-monophosphate(2-) + hydron + Phosphatidylserine (ditetradecanoyl, n-C14:0) in the cytosol. Phosphatidylserine syntase (n-C14:0), encoded by GBDBDDFG_01122.
- hydron + Phosphatidylserine (ditetradecanoyl, n-C14:0) => carbon dioxide + Phosphatidylethanolamine (ditetradecanoyl, n-C14:0) in the cytosol. Phosphatidylserine decarboxylase (n-C14:0), encoded by GBDBDDFG_03958.
- CTP(4-) + hydron + 1,2-dioctadecanoyl-sn-glycerol 3-phosphate => CDP-1,2-dioctadecanoylglycerol + diphosphate(3-) in the cytosol. CDP-diacylglycerol synthetase (n-C18:0), encoded by GBDBDDFG_03592.
- CDP-1,2-dioctadecanoylglycerol + sn-glycerol 3-phosphate(2-) => cytidine 5'-monophosphate(2-) + hydron + Phosphatidylglycerophosphate (dioctadecanoyl, n-C18:0) in the cytosol. Phosphatidylglycerol synthase (n-C18:0), encoded by GBDBDDFG_01857.
- water + Phosphatidylglycerophosphate (dioctadecanoyl, n-C18:0) => Phosphatidylglycerol (dioctadecanoyl, n-C18:0) + hydrogenphosphate in the cytosol. Phosphatidylglycerol phosphate phosphatase (n-C18:0), encoded by GBDBDDFG_03365 or GBDBDDFG_02464.
- 2-Acyl-sn-glycero-3-phosphoglycerol (n-C18:0) + Phosphatidylglycerol (dioctadecanoyl, n-C18:0) => Acyl phosphatidylglycerol (n-C18:0) + sn-glycero-3-phosphoglycerol(1-) in the cytosol. Lysophospholipase L2 (acyltransferase, 2-acyl-glycerophosphoglycerol, n-C18:0), encoded by GBDBDDFG_04299.
- 2-octadecanoyl-sn-glycero-3-phosphoethanolamine + Phosphatidylglycerol (dioctadecanoyl, n-C18:0) => Acyl phosphatidylglycerol (n-C18:0) + glycerophosphatidylethanolamine in the cytosol. Lysophospholipase L2 (acyltransferase, 2-acyl-glycerophosphoethanolamine, n-C18:0), encoded by GBDBDDFG_04299.
- CTP(4-) + hydron + 1,2-ditetradec-7-enoyl-sn-glycerol 3-phosphate => CDP-1,2-ditetradec-7-enoylglycerol + diphosphate(3-) in the cytosol. CDP-diacylglycerol synthetase (n-C14:1), encoded by GBDBDDFG_03592.
- CDP-1,2-ditetradec-7-enoylglycerol + water => cytidine 5'-monophosphate(2-) + 2 hydron + 1,2-ditetradec-7-enoyl-sn-glycerol 3-phosphate in the cytosol. CDP-Diacylglycerol pyrophostatase (n-C14:1), encoded by GBDBDDFG_04214.
- water + 1,2-ditetradec-7-enoyl-sn-glycerol 3-phosphate => 1,2-di-(7Z-tetradecenoyl)-sn-glycerol + hydrogenphosphate in the cytosol. Phosphatidate phosphatase (n-C14:1), encoded by GBDBDDFG_02464.
- 1,2-di-(7Z-tetradecenoyl)-sn-glycerol + ATP(4-) => ADP(3-) + hydron + 1,2-ditetradec-7-enoyl-sn-glycerol 3-phosphate in the cytosol. Diacylglycerol kinase (n-C14:1), encoded by GBDBDDFG_04089.
- hydron + NADH(2-) + Trans-octadec-2-enoyl-[acyl-carrier protein] => NAD(1-) + Octadecanoyl-ACP (n-C18:0ACP) in the cytosol. Enoyl-[acyl-carrier-protein] reductase (NADH) (n-C18:0), encoded by GBDBDDFG_02453.
- hydron + Octadecanoyl-ACP (n-C18:0ACP) + hydrogenphosphate => Acyl carrier protein + Octadecanoyl-phosphate (n-C18:0) in the cytosol. Acyl-(acyl carrier protein):phosphate acyltransferase (C18:0), encoded by GBDBDDFG_02624 and GBDBDDFG_02628.
- sn-glycerol 3-phosphate(2-) + Octadecanoyl-phosphate (n-C18:0) => 1-stearoyl-sn-glycero-3-phosphate(2-) + hydron + hydrogenphosphate in the cytosol. Acyl-phosphate:glycerol-3-phosphate acyltransferase (C18:0), encoded by GBDBDDFG_00636.